One subsystem of iNS937 (AdrianoSilva19/Lipid_GEM), a genome-scale metabolic model of an organism or community that the file does not name: 7 reactions and 1 gene.

reaction | equation | compartment | EC | gene rule | PMID
Pyrimidine-nucleoside phosphorylase (uracil) | alpha-D-Ribose 1-phosphate + Uracil ⇌ Phosphate + Uridine | cytoplasm | 2.4.2.2, 2.4.2.3 | - | -
Ribonucleoside-diphosphate reductase (ADP) | dADP + H2O + Oxidized thioredoxin ⇌ ADP + Reduced thioredoxin | cytoplasm | 1.17.4.1 | - | -
Ribonucleoside-diphosphate reductase (GDP) | dGDP + H2O + Oxidized thioredoxin ⇌ GDP + Reduced thioredoxin | cytoplasm | 1.17.4.1 | - | -
Ribonucleoside-diphosphate reductase (CDP) | dCDP + H2O + Oxidized thioredoxin ⇌ CDP + Reduced thioredoxin | cytoplasm | 1.17.4.1 | - | -
Ribonucleoside triphosphate reductase  CTP | dCTP + H2O + Oxidized thioredoxin ⇌ CTP + Reduced thioredoxin | cytoplasm | 1.17.4.2 | - | -
3-hydroxypropanonate-dehydrogenase | H+ + NADPH + Malonate semialdehyde ⇌ 3-Hydroxypropanoate + NADP+ | cytoplasm | 1.1.1.-, 1.1.1.298 | - | -
beta-alanine-aminotransferase | L-Alanine + Malonate semialdehyde → beta-Alanine + Pyruvate | cytoplasm | - | NSV4U001407.m.16604 | -

Subsystem: Nucleotide Salvage Pathway